Carnobacterium_maltaromaticum_S44_bc39__testmultiplegenomes.RAST.fbamodel (TheMEMOLab/SalmonMicrobialGenomeAtlas_SMGA): Glycolysis / Gluconeogenesis
Organism: Carnobacterium maltaromaticum
15 reactions and 60 genes.
The model file names no subsystems; reactions are grouped by the subsystem or pathway that their identifiers have in BiGG, VMH, KEGG or MetaCyc, so a group may be only a fragment of its pathway.

- NAD + Phosphate + Glyceraldehyde3-phosphate <=> NADH + H+ + 1,3-Bisphospho-D-glycerate in the cytosol_0. D-Glyceraldehyde-3-phosphate:NAD+ oxidoreductase(phosphorylating) (EC 1.2.1.12, 1.2.1.59), encoded by Carnobacterium_maltaromaticum_S44_bc39__testmultiplegenomes.RAST.CDS.2968 or Carnobacterium_maltaromaticum_S44_bc39__testmultiplegenomes.RAST.CDS.2967.
- ATP + 3-Phosphoglycerate <=> ADP + 1,3-Bisphospho-D-glycerate in the cytosol_0. ATP:3-phospho-D-glycerate 1-phosphotransferase (EC 2.7.2.3), encoded by Carnobacterium_maltaromaticum_S44_bc39__testmultiplegenomes.RAST.CDS.2964 or Carnobacterium_maltaromaticum_S44_bc39__testmultiplegenomes.RAST.CDS.2965 or Carnobacterium_maltaromaticum_S44_bc39__testmultiplegenomes.RAST.CDS.2966.
- NAD + L-Lactate <=> NADH + Pyruvate + H+ in the cytosol_0. (S)-Lactate:NAD+ oxidoreductase (EC 1.1.1.27), encoded by Carnobacterium_maltaromaticum_S44_bc39__testmultiplegenomes.RAST.CDS.1615 or Carnobacterium_maltaromaticum_S44_bc39__testmultiplegenomes.RAST.CDS.943 or Carnobacterium_maltaromaticum_S44_bc39__testmultiplegenomes.RAST.CDS.759 or Carnobacterium_maltaromaticum_S44_bc39__testmultiplegenomes.RAST.CDS.579 or Carnobacterium_maltaromaticum_S44_bc39__testmultiplegenomes.RAST.CDS.944 or Carnobacterium_maltaromaticum_S44_bc39__testmultiplegenomes.RAST.CDS.760.
- Pyruvate + TPP + H+ => CO2 + 2-Hydroxyethyl-ThPP in the cytosol_0. pyruvate thiamin diphosphate acetaldehydetransferase decarboxylating (EC 1.2.4.1, 2.2.1.6, 4.1.1.1), encoded by (Carnobacterium_maltaromaticum_S44_bc39__testmultiplegenomes.RAST.CDS.1431 or Carnobacterium_maltaromaticum_S44_bc39__testmultiplegenomes.RAST.CDS.1432) or ((Carnobacterium_maltaromaticum_S44_bc39__testmultiplegenomes.RAST.CDS.4251 or Carnobacterium_maltaromaticum_S44_bc39__testmultiplegenomes.RAST.CDS.4252) and Carnobacterium_maltaromaticum_S44_bc39__testmultiplegenomes.RAST.CDS.4250) or Carnobacterium_maltaromaticum_S44_bc39__testmultiplegenomes.RAST.CDS.613 or (Carnobacterium_maltaromaticum_S44_bc39__testmultiplegenomes.RAST.CDS.1605 and Carnobacterium_maltaromaticum_S44_bc39__testmultiplegenomes.RAST.CDS.1606).
- Lipoamide + 2-Hydroxyethyl-ThPP => TPP + S-Acetyldihydrolipoamide in the cytosol_0. 2-(alpha-Hydroxyethyl)thiamine diphosphate:lipoamide (EC 1.2.4.1), encoded by Carnobacterium_maltaromaticum_S44_bc39__testmultiplegenomes.RAST.CDS.1605 and Carnobacterium_maltaromaticum_S44_bc39__testmultiplegenomes.RAST.CDS.1606.
- CoA + S-Acetyldihydrolipoamide => Acetyl-CoA + Dihydrolipoamide in the cytosol_0. acetyl-CoA:enzyme N6-(dihydrolipoyl)lysine S-acetyltransferase (EC 2.3.1.12), encoded by Carnobacterium_maltaromaticum_S44_bc39__testmultiplegenomes.RAST.CDS.1609 or Carnobacterium_maltaromaticum_S44_bc39__testmultiplegenomes.RAST.CDS.1610 or Carnobacterium_maltaromaticum_S44_bc39__testmultiplegenomes.RAST.CDS.1607 or Carnobacterium_maltaromaticum_S44_bc39__testmultiplegenomes.RAST.CDS.1611.
- 2-Hydroxyethyl-ThPP => TPP + Acetaldehyde in the cytosol_0. rxn00544 (EC 4.1.1.1), encoded by Carnobacterium_maltaromaticum_S44_bc39__testmultiplegenomes.RAST.CDS.613.
- NAD + Ethanol <=> NADH + H+ + Acetaldehyde in the cytosol_0. Ethanol:NAD+ oxidoreductase (EC 1.1.1.1, 1.1.1.71), encoded by Carnobacterium_maltaromaticum_S44_bc39__testmultiplegenomes.RAST.CDS.1763 or Carnobacterium_maltaromaticum_S44_bc39__testmultiplegenomes.RAST.CDS.177 or Carnobacterium_maltaromaticum_S44_bc39__testmultiplegenomes.RAST.CDS.2428 or Carnobacterium_maltaromaticum_S44_bc39__testmultiplegenomes.RAST.CDS.1764 or Carnobacterium_maltaromaticum_S44_bc39__testmultiplegenomes.RAST.CDS.643.
- Glyceraldehyde3-phosphate <=> Glycerone-phosphate in the cytosol_0. D glyceraldehyde 3 phosphate aldose ketose isomerase (EC 5.3.1.1), encoded by Carnobacterium_maltaromaticum_S44_bc39__testmultiplegenomes.RAST.CDS.2963.
- 2-Phospho-D-glycerate <=> 3-Phosphoglycerate in the cytosol_0. 2-Phospho-D-glycerate 2,3-phosphomutase (EC 5.4.2.1, 5.4.2.11, 5.4.2.12), encoded by (Carnobacterium_maltaromaticum_S44_bc39__testmultiplegenomes.RAST.CDS.3371 or Carnobacterium_maltaromaticum_S44_bc39__testmultiplegenomes.RAST.CDS.3372) or Carnobacterium_maltaromaticum_S44_bc39__testmultiplegenomes.RAST.CDS.2962.
- 2-Phospho-D-glycerate <=> H2O + Phosphoenolpyruvate in the cytosol_0. 2 phospho D glycerate hydro lyase phosphoenolpyruvate forming (EC 4.2.1.11), encoded by Carnobacterium_maltaromaticum_S44_bc39__testmultiplegenomes.RAST.CDS.2960 or Carnobacterium_maltaromaticum_S44_bc39__testmultiplegenomes.RAST.CDS.2961.
- ADP + Phosphoenolpyruvate + H+ => ATP + Pyruvate in the cytosol_0. ATP pyruvate 2 O phosphotransferase (EC 2.7.1.40), encoded by Carnobacterium_maltaromaticum_S44_bc39__testmultiplegenomes.RAST.CDS.1787 or Carnobacterium_maltaromaticum_S44_bc39__testmultiplegenomes.RAST.CDS.1788.
- H2O + Salicin-6P => beta-D-Glucose 6-phosphate + Saligenin in the cytosol_0. Salicin 6-phosphate glucohydrolase (EC 3.2.1.86), encoded by Carnobacterium_maltaromaticum_S44_bc39__testmultiplegenomes.RAST.CDS.2623 or Carnobacterium_maltaromaticum_S44_bc39__testmultiplegenomes.RAST.CDS.1187 or Carnobacterium_maltaromaticum_S44_bc39__testmultiplegenomes.RAST.CDS.3817 or Carnobacterium_maltaromaticum_S44_bc39__testmultiplegenomes.RAST.CDS.1065 or Carnobacterium_maltaromaticum_S44_bc39__testmultiplegenomes.RAST.CDS.3341 or Carnobacterium_maltaromaticum_S44_bc39__testmultiplegenomes.RAST.CDS.1126 or Carnobacterium_maltaromaticum_S44_bc39__testmultiplegenomes.RAST.CDS.3476 or Carnobacterium_maltaromaticum_S44_bc39__testmultiplegenomes.RAST.CDS.169 or Carnobacterium_maltaromaticum_S44_bc39__testmultiplegenomes.RAST.CDS.3477 or Carnobacterium_maltaromaticum_S44_bc39__testmultiplegenomes.RAST.CDS.285 or Carnobacterium_maltaromaticum_S44_bc39__testmultiplegenomes.RAST.CDS.3606 or Carnobacterium_maltaromaticum_S44_bc39__testmultiplegenomes.RAST.CDS.3607 or Carnobacterium_maltaromaticum_S44_bc39__testmultiplegenomes.RAST.CDS.286 or Carnobacterium_maltaromaticum_S44_bc39__testmultiplegenomes.RAST.CDS.156 or Carnobacterium_maltaromaticum_S44_bc39__testmultiplegenomes.RAST.CDS.3451 or Carnobacterium_maltaromaticum_S44_bc39__testmultiplegenomes.RAST.CDS.3818 or Carnobacterium_maltaromaticum_S44_bc39__testmultiplegenomes.RAST.CDS.4110 or Carnobacterium_maltaromaticum_S44_bc39__testmultiplegenomes.RAST.CDS.236 or Carnobacterium_maltaromaticum_S44_bc39__testmultiplegenomes.RAST.CDS.2790 or Carnobacterium_maltaromaticum_S44_bc39__testmultiplegenomes.RAST.CDS.887 or Carnobacterium_maltaromaticum_S44_bc39__testmultiplegenomes.RAST.CDS.758 or Carnobacterium_maltaromaticum_S44_bc39__testmultiplegenomes.RAST.CDS.681 or Carnobacterium_maltaromaticum_S44_bc39__testmultiplegenomes.RAST.CDS.2624.
- beta-D-Glucose 6-phosphate <=> D-fructose-6-phosphate in the cytosol_0. beta-D-Glucose 6-phosphate ketol-isomerase (EC 5.3.1.9), encoded by Carnobacterium_maltaromaticum_S44_bc39__testmultiplegenomes.RAST.CDS.1248.
- H2O + Arbutin-6P => Quinol + beta-D-Glucose 6-phosphate in the cytosol_0. Arbutin 6-phosphate glucohydrolase (EC 3.2.1.86), encoded by Carnobacterium_maltaromaticum_S44_bc39__testmultiplegenomes.RAST.CDS.2623 or Carnobacterium_maltaromaticum_S44_bc39__testmultiplegenomes.RAST.CDS.3817 or Carnobacterium_maltaromaticum_S44_bc39__testmultiplegenomes.RAST.CDS.1065 or Carnobacterium_maltaromaticum_S44_bc39__testmultiplegenomes.RAST.CDS.1187 or Carnobacterium_maltaromaticum_S44_bc39__testmultiplegenomes.RAST.CDS.3476 or Carnobacterium_maltaromaticum_S44_bc39__testmultiplegenomes.RAST.CDS.1126 or Carnobacterium_maltaromaticum_S44_bc39__testmultiplegenomes.RAST.CDS.3477 or Carnobacterium_maltaromaticum_S44_bc39__testmultiplegenomes.RAST.CDS.169 or Carnobacterium_maltaromaticum_S44_bc39__testmultiplegenomes.RAST.CDS.3341 or Carnobacterium_maltaromaticum_S44_bc39__testmultiplegenomes.RAST.CDS.285 or Carnobacterium_maltaromaticum_S44_bc39__testmultiplegenomes.RAST.CDS.3606 or Carnobacterium_maltaromaticum_S44_bc39__testmultiplegenomes.RAST.CDS.3607 or Carnobacterium_maltaromaticum_S44_bc39__testmultiplegenomes.RAST.CDS.286 or Carnobacterium_maltaromaticum_S44_bc39__testmultiplegenomes.RAST.CDS.156 or Carnobacterium_maltaromaticum_S44_bc39__testmultiplegenomes.RAST.CDS.3451 or Carnobacterium_maltaromaticum_S44_bc39__testmultiplegenomes.RAST.CDS.4110 or Carnobacterium_maltaromaticum_S44_bc39__testmultiplegenomes.RAST.CDS.236 or Carnobacterium_maltaromaticum_S44_bc39__testmultiplegenomes.RAST.CDS.887 or Carnobacterium_maltaromaticum_S44_bc39__testmultiplegenomes.RAST.CDS.2790 or Carnobacterium_maltaromaticum_S44_bc39__testmultiplegenomes.RAST.CDS.3818 or Carnobacterium_maltaromaticum_S44_bc39__testmultiplegenomes.RAST.CDS.758 or Carnobacterium_maltaromaticum_S44_bc39__testmultiplegenomes.RAST.CDS.681 or Carnobacterium_maltaromaticum_S44_bc39__testmultiplegenomes.RAST.CDS.2624.